One subsystem of EMBL GEMs Varibaculum cambriense DSM 15806, a genome-scale metabolic model of Varibaculum cambriense DSM 15806: 55 reactions and 33 genes.
The model file names no subsystems; reactions are grouped by the subsystem or pathway that their identifiers have in BiGG, VMH, KEGG or MetaCyc, so a group may be only a fragment of its pathway.

reaction | equation | compartment | EC | gene rule | PMID
Adenylate kinase | AMP + ATP <=> 2 ADP | cytosol | 2.7.4.3 | F605_RS0104515 | -
Adentylate kinase (GTP) | AMP + GTP <=> ADP + GDP | cytosol | 2.7.4.4 | F605_RS0104515 | -
Adenosine kinase | Adenosine + ATP => ADP + AMP + H+ | cytosol | 2.7.1.74 | F605_RS0104515 | -
Ap4A synthetase | 2 ATP + H+ => P1,P4-Bis(5'-adenosyl) tetraphosphate + Diphosphate | cytosol | 2.7.7 | lysX | -
Ap4A hydrolase | P1,P4-Bis(5'-adenosyl) tetraphosphate + H2O => 2 ADP + 2 H+ | cytosol | 3.6.1.41 | F605_RS0101465 | -
ATP amine hydrolysis (spontaneous) | ATP + H+ + H2O => ITP + Ammonium | cytosol | 3.5.4.18 | none (spontaneous) | -
Adentylate kinase (ITP) | AMP + ITP <=> ADP + IDP | cytosol | - | F605_RS0104515 | -
Nucleoside-triphosphatase (ITP) | H2O + ITP => H+ + IDP + Phosphate | cytosol | 3.6.1.5 | rsgA | -
Nucleoside triphosphate pyrophosphorylase (itp) | H2O + ITP => H+ + IMP + Diphosphate | cytosol | 3.6.1.8 | rdgB | -
Cytosine deaminase | Cytosine + H+ + H2O => Ammonium + Uracil | cytosol | 3.5.4.1 | WP_027723518.1 | -
Uracil phosphoribosyltransferase | 5-Phospho-alpha-D-ribose 1-diphosphate + Uracil => Diphosphate + UMP | cytosol | 2.4.2.9 | upp | -
UMP kinase | ATP + UMP <=> ADP + UDP | cytosol | 2.7.4.4 | WP_022864058.1 or F605_RS10900 or cmk | -
Cytidylate kinase (CMP) | ATP + CMP <=> ADP + CDP | cytosol | 2.7.4.25 | F605_RS10900 or cmk | -
Nucleoside-diphosphate kinase (ATP:CDP) | ATP + CDP <=> ADP + CTP | cytosol | 2.7.4.6 | ndk | -
Nucleoside-triphosphatase (CTP) | CTP + H2O => CDP + H+ + Phosphate | cytosol | 3.6.1.5 | rsgA | -
Ribonucleoside-diphosphate reductase (CDP) | CDP + Reduced thioredoxin => DCDP + H2O + Oxidized thioredoxin | cytosol | 1.17.4.1 | trxA or (nrdE and WP_040765169.1) | -
Cytidylate kinase (dCMP) | ATP + DCMP <=> ADP + DCDP | cytosol | 2.7.4.25 | cmk | -
Nucleoside-diphosphate kinase (ATP:dCDP) | ATP + DCDP <=> ADP + DCTP | cytosol | 2.7.4.6 | ndk | -
DCTP deaminase | DCTP + H+ + H2O => DUTP + Ammonium | cytosol | 3.5.4.13 | dcd | -
Nucleoside-diphosphate kinase (ATP:dUDP) | ATP + DUDP <=> ADP + DUTP | cytosol | 2.7.4.6 | ndk | -
Ribonucleoside triphosphate reductase  CTP | CTP + Reduced thioredoxin => DCTP + H2O + Oxidized thioredoxin | cytosol | 1.17.4.2 | F605_RS09715 or nrdD | -
Deoxyadenylate kinase | ATP + DAMP <=> ADP + DADP | cytosol | 2.7.4.3 | WP_022864495.1 or F605_RS0104515 | -
Nucleoside-diphosphate kinase (ATP:dADP) | ATP + DADP <=> ADP + DATP | cytosol | 2.7.4.6 | ndk | -
Diguanylate cyclase | 2 GTP => 2 Diphosphate + Cyclic diguanosine monophosphate | cytosol | - | F605_RS0102950 or F605_RS0106545 or mtrA or F605_RS09685 or WP_051132100.1 | -
GTP diphosphohydrolase | GTP + 2 H2O => GMP + 2 H+ + 2 Phosphate | cytosol | 3.6.1.5 | F605_RS0108235 | -
Guanylate kinase (GMP:ATP) | ATP + GMP <=> ADP + GDP | cytosol | 2.7.4.8 | gmk | -
GTP amine hydrolysis (spontaneous) | GTP + H+ + H2O => Ammonium + XTP | cytosol | - | none (spontaneous) | -
Nucleoside triphosphate pyrophosphorylase (xtp) | H2O + XTP => H+ + Diphosphate + Xanthosine 5'-phosphate | cytosol | 3.6.1.66 | rdgB | -
Hypoxanthine phosphoribosyltransferase (Hypoxanthine) | Hypoxanthine + 5-Phospho-alpha-D-ribose 1-diphosphate => IMP + Diphosphate | cytosol | 2.4.2.8 | F605_RS0102040 or hpt | -
Linear diguanylate phosphodiesterase | H2O + 5-Phosphoguanylyl(3->5)guanosine => 2 GMP + H+ | cytosol | - | - | -
Nucleoside-diphosphate kinase (ATP:GDP) | ATP + GDP <=> ADP + GTP | cytosol | 2.7.4.6 | ndk | -
Nucleoside-diphosphate kinase (ATP:UDP) | ATP + UDP <=> ADP + UTP | cytosol | 2.7.4.6 | ndk | -
Ribonucleoside triphosphate reductase  UTP | Reduced thioredoxin + UTP => DUTP + H2O + Oxidized thioredoxin | cytosol | 1.17.4.2 | F605_RS09715 or nrdD | -
Nicotinate-nucleotide adenylyltransferase | ATP + H+ + Nicotinate D-ribonucleotide <=> Deamino-NAD+ + Diphosphate | cytosol | 2.7.7.18 | nadD | -
Nucleoside-triphosphatase (GTP) | GTP + H2O => GDP + H+ + Phosphate | cytosol | 3.6.5.6 | rsgA | -
Nucleoside triphosphate pyrophosphorylase (gtp) | GTP + H2O => GMP + H+ + Diphosphate | cytosol | 3.6.1.8 | WP_081639174.1 | -
Nucleoside triphosphate tripolyhydrolase | GTP + H2O => Guanosine + Inorganic triphosphate | cytosol | - | F605_RS0105730 | -
Purine-nucleoside phosphorylase (Guanosine) | Guanosine + Phosphate <=> Guanine + Alpha-D-Ribose 1-phosphate | cytosol | 2.4.2.15 | - | -
Guanine phosphoribosyltransferase | Guanine + 5-Phospho-alpha-D-ribose 1-diphosphate => GMP + Diphosphate | cytosol | 2.4.2.8 | F605_RS0102040 or hpt or F605_RS0108230 | -
Purine-nucleoside phosphorylase (Adenosine) | Adenosine + Phosphate <=> Adenine + Alpha-D-Ribose 1-phosphate | cytosol | 2.4.2.1 | - | -
Adenine phosphoribosyltransferase | Adenine + 5-Phospho-alpha-D-ribose 1-diphosphate => AMP + Diphosphate | cytosol | 2.4.2.8 | F605_RS0108230 | -
Ribonucleoside-diphosphate reductase (ADP) | ADP + Reduced thioredoxin => DADP + H2O + Oxidized thioredoxin | cytosol | 1.17.4.1 | trxA | -
Ribonucleoside-diphosphate reductase (GDP) | GDP + Reduced thioredoxin => DGDP + H2O + Oxidized thioredoxin | cytosol | 1.17.4.1 | trxA or (nrdE and WP_040765169.1) | -
Deoxyguanylate kinase (dGMP:ATP) | ATP + DGMP <=> ADP + DGDP | cytosol | 2.7.4.8 | gmk | -
Nucleoside-diphosphate kinase (ATP:dGDP) | ATP + DGDP <=> ADP + DGTP | cytosol | 2.7.4.6 | ndk | -
Nucleoside triphosphate pyrophosphorylase (dgtp) | DGTP + H2O => DGMP + H+ + Diphosphate | cytosol | 3.6.1.19 | WP_081639174.1 | -
Nucleoside triphosphate tripolyhydrolase | DGTP + H2O => Deoxyguanosine + Inorganic triphosphate | cytosol | 3.1.5.1 | F605_RS0105730 | -
Ribonucleoside-diphosphate reductase (UDP) | Reduced thioredoxin + UDP => DUDP + H2O + Oxidized thioredoxin | cytosol | 1.17.4.1 | trxA | -
Uridylate kinase (dUMP) | ATP + DUMP <=> ADP + DUDP | cytosol | 2.7.4.9 | tmk | -
Ribonucleoside triphosphate reductase  ATP | ATP + Reduced thioredoxin => DATP + H2O + Oxidized thioredoxin | cytosol | 1.17.4.2 | F605_RS09715 or nrdD | -
Ribonucleoside triphosphate reductase  GTP | GTP + Reduced thioredoxin => DGTP + H2O + Oxidized thioredoxin | cytosol | 1.17.4.2 | F605_RS09715 or nrdD | -
Thymidylate synthase | DUMP + 5,10-Methylenetetrahydrofolate => 7,8-Dihydrofolate + DTMP | cytosol | 2.1.1.45 | F605_RS0105860 | -
DTMP kinase | ATP + DTMP <=> ADP + DTDP | cytosol | 2.7.4.9 | tmk | -
Nucleoside-diphosphate kinase (ATP:dTDP) | ATP + DTDP <=> ADP + DTTP | cytosol | 2.7.4.6 | ndk | -
Xanthine phosphoribosyltransferase | 5-Phospho-alpha-D-ribose 1-diphosphate + Xanthine => Diphosphate + Xanthosine 5'-phosphate | cytosol | 2.4.2.8 | F605_RS0102040 | -

Genes: F605_RS0104515, F605_RS0108230, F605_RS0101465, lysX, WP_027723518.1, F605_RS10900, cmk, WP_022864495.1, dcd, gmk, F605_RS0102950, F605_RS0106545, mtrA, F605_RS09685, WP_051132100.1, tmk, F605_RS0108235, F605_RS0102040, hpt, ndk, nadD, rsgA, WP_081639174.1, rdgB, F605_RS0105730, trxA, nrdE, WP_040765169.1, F605_RS09715, nrdD, F605_RS0105860, WP_022864058.1, upp

Subsystem: Nucleotide Salvage Pathway